# De Novo Triacylglycerol Biosynthesis TG(a-21:0/i-24:0/i-15:0) (SMP0038726, PW039630)

Organism: Homo sapiens
Category: Metabolic

## Description
A triglyceride (TG, triacylglycerol, TAG, or triacylglyceride) is an ester derived from glycerol and three fatty acids. Triglycerides are the main constituents of body fat in humans and other animals, as well as vegetable fat. They are also present in the blood to enable the bidirectional transference of adipose fat and blood glucose from the liver, and are a major component of human skin oils. (Wikipedia) De novo biosynthesis of triglycerides is also known as the phosphatidic acid pathway, and it is mainly associated with the liver and adipose tissue. All membrane-localized enzymes are coloured dark green in the image. First, dihydroxyacetone phosphate (or glycerone phosphate) from glycolysis is used by the cytosolic enzyme glycerol-3-phosphate dehydrogenase [NAD(+)] to synthesize sn-glycerol 3-phosphate. Second, the mitochondrial outer membrane enzyme glycerol-3-phosphate acyltransferase esterifies an acyl-group to the sn-1 position of sn-glycerol 3-phosphate to form 1-acyl-sn-glycerol 3-phosphate (lysophosphatidic acid or LPA). The next three steps are localized to the endoplasmic reticulum membrane. The enzyme 1-acyl-sn-glycerol-3-phosphate acyltransferase converts LPA into phosphatidic acid (1,2-diacyl-sn-glycerol 3-phosphate) by esterifying an acyl-group to the sn-2 position of the glycerol backbone. Next, magnesium-dependent phosphatidate phosphatase catalyzes the conversion of phosphatidic acid into diacylglycerol. Last, the enzyme diacylglycerol O-acyltransferase synthesizes triacylglycerol from diacylglycerol and a fatty acyl-CoA.

## Proteins
Glycerol-3-phosphate acyltransferase 1, mitochondrial (GPAM, Q9HCL2); Glycerol-3-phosphate dehydrogenase [NAD(+)], cytoplasmic (GPD1, P21695); 1-acyl-sn-glycerol-3-phosphate acyltransferase alpha (AGPAT1, Q99943); Diacylglycerol O-acyltransferase 1 (DGAT1, O75907); Phosphatidate phosphatase LPIN1 (LPIN1, Q14693)

## Metabolites
Anteisoheneicosanoyl-CoA; Coenzyme A; DG(a-21:0/i-24:0/0:0); Dihydroxyacetone phosphate; Glycerol 3-phosphate; Hydrogen Ion; Isopentadecanoyl-CoA; Isotetracosanoyl-CoA; LPA(a-21:0/0:0); NAD; NADH; PA(a-21:0/i-24:0); Phosphate; TG(a-21:0/i-24:0/i-15:0); Water

## Steps
1. NADH + Dihydroxyacetone phosphate + Hydrogen Ion => NAD + Glycerol 3-phosphate; catalysed by Glycerol-3-phosphate dehydrogenase [NAD(+)], cytoplasmic (GPD1)
2. Anteisoheneicosanoyl-CoA + Glycerol 3-phosphate => Coenzyme A + LPA(a-21:0/0:0); catalysed by Glycerol-3-phosphate acyltransferase 1, mitochondrial (GPAM)
3. Isotetracosanoyl-CoA + LPA(a-21:0/0:0) => Coenzyme A + PA(a-21:0/i-24:0); catalysed by 1-acyl-sn-glycerol-3-phosphate acyltransferase alpha (AGPAT1)
4. Water + PA(a-21:0/i-24:0) => DG(a-21:0/i-24:0/0:0) + Phosphate; catalysed by Phosphatidate phosphatase LPIN1 (LPIN1)
5. DG(a-21:0/i-24:0/0:0) + Isopentadecanoyl-CoA => Coenzyme A + TG(a-21:0/i-24:0/i-15:0); catalysed by Diacylglycerol O-acyltransferase 1 (DGAT1)

## Linked pathways
Glycolysis via Dihydroxyacetone phosphate

## References
PMID 18238778, PMID 21873652, PMID 16214399, PMID 8944226, PMID 24549054, PMID 7772607, PMID 14702039, PMID 17974005